Pathway: Metabolic pathways - Leptotrichia hofstadii (part 2 of 5)
KEGG pathway lhf01100
Organism: Leptotrichia hofstadii (Prokaryotes > Bacteria > Fusobacteriota > Leptotrichia)
Derived from the reference map by orthology, which does not show that the pathway is active here.
Only part of this genome's gene assignments is listed here.

## Threonine biosynthesis, aspartate => homoserine => threonine (module M00018, complete in this genome)
5) O-Phospho-L-homoserine <=> L-Threonine. O-Phospho-L-homoserine + H2O <=> L-Threonine + Orthophosphate (R01466, EC 4.2.3.1). Catalysed by threonine synthase: JCM16775_1423.

## Ornithine biosynthesis, glutamate => ornithine (module M00028, complete in this genome)
1) L-Glutamate <=> N-Acetyl-L-glutamate. Acetyl-CoA + L-Glutamate <=> CoA + N-Acetyl-L-glutamate (R00259, EC 2.3.1.1). Catalysed by glutamate N-acetyltransferase / amino-acid N-acetyltransferase: JCM16775_1900.
2) N-Acetyl-L-glutamate <=> N-Acetyl-L-glutamate 5-phosphate. ATP + N-Acetyl-L-glutamate <=> ADP + N-Acetyl-L-glutamate 5-phosphate (R02649, EC 2.7.2.8). Catalysed by acetylglutamate kinase: JCM16775_1899.
3) N-Acetyl-L-glutamate 5-phosphate <=> N-Acetyl-L-glutamate 5-semialdehyde. N-Acetyl-L-glutamate 5-semialdehyde + Orthophosphate + NADP+ <=> N-Acetyl-L-glutamate 5-phosphate + NADPH + H+ (R03443, EC 1.2.1.38). Catalysed by N-acetyl-gamma-glutamyl-phosphate reductase: JCM16775_1901.
4) N-Acetyl-L-glutamate 5-semialdehyde <=> N-Acetylornithine. N-Acetylornithine + 2-Oxoglutarate <=> N-Acetyl-L-glutamate 5-semialdehyde + L-Glutamate (R02283, EC 2.6.1.11). Catalysed by acetylornithine/N-succinyldiaminopimelate aminotransferase: JCM16775_1898.
5) N-Acetylornithine <=> L-Ornithine. N-Acetylornithine + L-Glutamate <=> L-Ornithine + N-Acetyl-L-glutamate (R02282, EC 2.3.1.35). Catalysed by glutamate N-acetyltransferase / amino-acid N-acetyltransferase: JCM16775_1900.

## Citrate cycle, first carbon oxidation, oxaloacetate => 2-oxoglutarate (module M00010, complete in this genome)
1) Oxaloacetate + Acetyl-CoA <=> Citrate. Citrate + CoA <=> Acetyl-CoA + H2O + Oxaloacetate (R00351, EC 2.3.3.5). Catalysed by 2-methylcitrate synthase: JCM16775_1142.
2) Citrate <=> Isocitrate. Citrate <=> cis-Aconitate + H2O (R01325, EC 4.2.1.3). Catalysed by aconitate hydratase A / 2-methylisocitrate dehydratase: JCM16775_1140. Then: Isocitrate <=> cis-Aconitate + H2O (R01900, EC 4.2.1.3). Catalysed by aconitate hydratase A / 2-methylisocitrate dehydratase: JCM16775_1140. Alternatively: Citrate <=> Isocitrate (R01324, EC 4.2.1.3). Catalysed by aconitate hydratase A / 2-methylisocitrate dehydratase: JCM16775_1140.
3) Isocitrate <=> 2-Oxoglutarate. Isocitrate + NAD+ <=> 2-Oxoglutarate + CO2 + NADH + H+ (R00709, EC 1.1.1.41). Catalysed by isocitrate dehydrogenase (NAD+): JCM16775_1141.

## Coenzyme A biosynthesis, pantothenate => CoA (module M00120, complete in this genome)
1) Pantothenate <=> D-4'-Phosphopantothenate. ATP + Pantothenate <=> ADP + D-4'-Phosphopantothenate (R03018, EC 2.7.1.33). Catalysed by type III pantothenate kinase: JCM16775_1214.
2) D-4'-Phosphopantothenate <=> (R)-4'-Phosphopantothenoyl-L-cysteine. CTP + D-4'-Phosphopantothenate + L-Cysteine <=> CMP + Diphosphate + (R)-4'-Phosphopantothenoyl-L-cysteine (R04231, EC 6.3.2.5). Catalysed by phosphopantothenoylcysteine decarboxylase / phosphopantothenate---cysteine ligase: JCM16775_2066.
3) (R)-4'-Phosphopantothenoyl-L-cysteine <=> Pantetheine 4'-phosphate. (R)-4'-Phosphopantothenoyl-L-cysteine <=> Pantetheine 4'-phosphate + CO2 (R03269, EC 4.1.1.36). Catalysed by phosphopantothenoylcysteine decarboxylase / phosphopantothenate---cysteine ligase: JCM16775_2066.
4) Pantetheine 4'-phosphate <=> Dephospho-CoA. ATP + Pantetheine 4'-phosphate <=> Diphosphate + Dephospho-CoA (R03035, EC 2.7.7.3). Catalysed by pantetheine-phosphate adenylyltransferase: JCM16775_0958.
5) Dephospho-CoA <=> CoA. ATP + Dephospho-CoA <=> ADP + CoA (R00130, EC 2.7.1.24). Catalysed by dephospho-CoA kinase: JCM16775_1998.

## Polyamine biosynthesis, arginine => agmatine => putrescine => spermidine (module M00133, complete in this genome)
1) L-Arginine <=> Agmatine. L-Arginine <=> Agmatine + CO2 (R00566, EC 4.1.1.19). Catalysed by arginine decarboxylase: JCM16775_0514.
2) Agmatine <=> Putrescine. Agmatine + H2O <=> Putrescine + Urea (R01157, EC 3.5.3.11). Catalysed by agmatinase: speB (JCM16775_0517).
3) New starting compound: S-Adenosyl-L-methionine <=> S-Adenosylmethioninamine. S-Adenosyl-L-methionine + H+ <=> S-Adenosylmethioninamine + CO2 (R00178, EC 4.1.1.50). Catalysed by S-adenosylmethionine decarboxylase: speD (JCM16775_0513).
4) S-Adenosylmethioninamine + Putrescine <=> Spermidine. S-Adenosylmethioninamine + Putrescine <=> 5'-Methylthioadenosine + Spermidine (R01920, EC 2.5.1.16). Catalysed by spermidine synthase: speE1 (JCM16775_0516).

## CMP-KDO biosynthesis, ribulose-5P => CMP-KDO (module M00063, complete in this genome)
1) D-Ribulose 5-phosphate <=> D-Arabinose 5-phosphate. D-Arabinose 5-phosphate <=> D-Ribulose 5-phosphate (R01530, EC 5.3.1.13). Catalysed by arabinose-5-phosphate isomerase: JCM16775_1070.
2) D-Arabinose 5-phosphate <=> 3-Deoxy-D-manno-octulosonate 8-phosphate. 3-Deoxy-D-manno-octulosonate 8-phosphate + Orthophosphate <=> Phosphoenolpyruvate + D-Arabinose 5-phosphate + H2O (R03254, EC 2.5.1.55). Catalysed by 2-dehydro-3-deoxyphosphooctonate aldolase (KDO 8-P synthase): JCM16775_1068.
3) 3-Deoxy-D-manno-octulosonate 8-phosphate <=> 3-Deoxy-D-manno-octulosonate. 3-Deoxy-D-manno-octulosonate 8-phosphate + H2O <=> 3-Deoxy-D-manno-octulosonate + Orthophosphate (R03350, EC 3.1.3.45). Catalysed by 3-deoxy-D-manno-octulosonate 8-phosphate phosphatase (KDO 8-P phosphatase): JCM16775_0080.
4) 3-Deoxy-D-manno-octulosonate <=> CMP-3-deoxy-D-manno-octulosonate. CTP + 3-Deoxy-D-manno-octulosonate <=> Diphosphate + CMP-3-deoxy-D-manno-octulosonate (R03351, EC 2.7.7.38). Catalysed by 3-deoxy-manno-octulosonate cytidylyltransferase (CMP-KDO synthetase): JCM16775_2027.

## C1-unit interconversion, prokaryotes (module M00140, complete in this genome)
1) Tetrahydrofolate <=> 5,10-Methylenetetrahydrofolate. 5,10-Methylenetetrahydrofolate + Glycine + H2O <=> Tetrahydrofolate + L-Serine (R00945, EC 2.1.2.1). Catalysed by glycine hydroxymethyltransferase: glyA (JCM16775_1108).
2) 5,10-Methylenetetrahydrofolate <=> 5,10-Methenyltetrahydrofolate. 5,10-Methylenetetrahydrofolate + NADP+ <=> 5,10-Methenyltetrahydrofolate + NADPH (R01220, EC 1.5.1.5). Catalysed by methylenetetrahydrofolate dehydrogenase (NADP+) / methenyltetrahydrofolate cyclohydrolase: JCM16775_2187.
3) 5,10-Methenyltetrahydrofolate <=> 10-Formyltetrahydrofolate. 5,10-Methenyltetrahydrofolate + H2O <=> 10-Formyltetrahydrofolate + H+ (R01655, EC 3.5.4.9). Catalysed by methylenetetrahydrofolate dehydrogenase (NADP+) / methenyltetrahydrofolate cyclohydrolase: JCM16775_2187.
4) 10-Formyltetrahydrofolate <=> Tetrahydrofolate. Tetrahydrofolate + Formate + ATP <=> ADP + Orthophosphate + 10-Formyltetrahydrofolate (R00943, EC 6.3.4.3). Catalysed by formate--tetrahydrofolate ligase: JCM16775_0811.

## Ascorbate degradation, ascorbate => D-xylulose-5P (module M00550, complete in this genome)
1) Ascorbate <=> L-Ascorbate 6-phosphate. Protein N(pi)-phospho-L-histidine + Ascorbate <=> Protein histidine + L-Ascorbate 6-phosphate (R07671, EC 2.7.1.194). Catalysed by ascorbate PTS system EIIA or EIIAB component: JCM16775_0137, JCM16775_1724; ascorbate PTS system EIIB component: JCM16775_0136, ptxB (JCM16775_1725).
2) L-Ascorbate 6-phosphate <=> 3-Dehydro-L-gulonate 6-phosphate. Reaction R07677.
3) 3-Dehydro-L-gulonate 6-phosphate <=> L-Xylulose 5-phosphate. 3-Dehydro-L-gulonate 6-phosphate + H+ <=> L-Xylulose 5-phosphate + CO2 (R07125, EC 4.1.1.85). Catalysed by 3-dehydro-L-gulonate-6-phosphate decarboxylase: ulaD (JCM16775_0138).
4) L-Xylulose 5-phosphate <=> L-Ribulose 5-phosphate. L-Ribulose 5-phosphate <=> L-Xylulose 5-phosphate (R03244, EC 5.1.3.22). Catalysed by L-ribulose-5-phosphate 3-epimerase: JCM16775_0139.
5) L-Ribulose 5-phosphate <=> D-Xylulose 5-phosphate (R05850, EC 5.1.3.4). Catalysed by L-ribulose-5-phosphate 4-epimerase: JCM16775_0140.

## Leucine biosynthesis, 2-oxoisovalerate => 2-oxoisocaproate (module M00432, complete in this genome)
1) 3-Methyl-2-oxobutanoic acid + Acetyl-CoA <=> alpha-Isopropylmalate. alpha-Isopropylmalate + CoA <=> Acetyl-CoA + 3-Methyl-2-oxobutanoic acid + H2O (R01213, EC 2.3.3.13). Catalysed by 2-isopropylmalate synthase: JCM16775_1015.
2) alpha-Isopropylmalate => (2R,3S)-3-Isopropylmalate. alpha-Isopropylmalate <=> 2-Isopropylmaleate + H2O (R03968, EC 4.2.1.33). Catalysed by 3-isopropylmalate/(R)-2-methylmalate dehydratase large subunit: JCM16775_1030; 3-isopropylmalate/(R)-2-methylmalate dehydratase small subunit: JCM16775_1032. Then: (2R,3S)-3-Isopropylmalate <=> 2-Isopropylmaleate + H2O (R04001, EC 4.2.1.33). Catalysed by 3-isopropylmalate/(R)-2-methylmalate dehydratase large subunit: JCM16775_1030; 3-isopropylmalate/(R)-2-methylmalate dehydratase small subunit: JCM16775_1032.
3) (2R,3S)-3-Isopropylmalate <=> 4-Methyl-2-oxopentanoate. (2R,3S)-3-Isopropylmalate + NAD+ <=> (2S)-2-Isopropyl-3-oxosuccinate + NADH + H+ (R04426, EC 1.1.1.85). Catalysed by 3-isopropylmalate dehydrogenase: JCM16775_1041. Then: 4-Methyl-2-oxopentanoate + CO2 <=> (2S)-2-Isopropyl-3-oxosuccinate (R01652). Non-enzymatic.

## Fatty acid biosynthesis, initiation (module M00082, complete in this genome)
1) Acetyl-CoA <=> Malonyl-CoA. ATP + Acetyl-CoA + HCO3- <=> ADP + Orthophosphate + Malonyl-CoA (R00742, EC 6.4.1.2). Catalysed by acetyl-CoA carboxylase, biotin carboxylase subunit: JCM16775_2000; acetyl-CoA carboxylase carboxyl transferase subunit alpha: JCM16775_2090; acetyl-CoA carboxylase carboxyl transferase subunit beta: JCM16775_2091; acetyl-CoA carboxylase biotin carboxyl carrier protein: JCM16775_1999, JCM16775_2186.
2) Malonyl-CoA <=> Malonyl-[acyl-carrier protein]. Malonyl-CoA + Acyl-carrier protein <=> CoA + Malonyl-[acyl-carrier protein] (R01626, EC 2.3.1.39). Catalysed by [acyl-carrier-protein] S-malonyltransferase: JCM16775_1938.
3) From the substrate of step 1: Acetyl-CoA <=> Acetyl-[acyl-carrier protein]. Reaction R01624.
4) Acetyl-[acyl-carrier protein] + Malonyl-[acyl-carrier protein] <=> Acetoacetyl-[acp]. Reaction R04355 (JCM16775_0956), as in step 1 of module M00083.
* Alternative to steps 3-4: Acetyl-CoA + Malonyl-[acyl-carrier protein] <=> Acetoacetyl-[acp]. Acetyl-CoA + Malonyl-[acyl-carrier protein] <=> Acetoacetyl-[acp] + CoA + CO2 (R10707, EC 2.3.1.180). Catalysed by 3-oxoacyl-[acyl-carrier-protein] synthase III: JCM16775_1940.

## Pyruvate oxidation, pyruvate => acetyl-CoA (module M00307, complete in this genome)
1) Pyruvate + Thiamin diphosphate => 2-(alpha-Hydroxyethyl)thiamine diphosphate. Pyruvate + Thiamin diphosphate <=> 2-(alpha-Hydroxyethyl)thiamine diphosphate + CO2 (R00014, EC 1.2.4.1, 2.2.1.6). Catalysed by pyruvate dehydrogenase E1 component subunit alpha: JCM16775_0836; pyruvate dehydrogenase E1 component subunit beta: JCM16775_0837; acetolactate synthase I/II/III large subunit: JCM16775_1011; acetolactate synthase I/III small subunit: JCM16775_1012.
2) 2-(alpha-Hydroxyethyl)thiamine diphosphate + Enzyme N6-(lipoyl)lysine <=> [Dihydrolipoyllysine-residue acetyltransferase] S-acetyldihydrolipoyllysine + Thiamin diphosphate (R03270, EC 1.2.4.1). Catalysed by pyruvate dehydrogenase E1 component subunit alpha: JCM16775_0836; pyruvate dehydrogenase E1 component subunit beta: JCM16775_0837.
3) [Dihydrolipoyllysine-residue acetyltransferase] S-acetyldihydrolipoyllysine => Acetyl-CoA + Enzyme N6-(dihydrolipoyl)lysine. Acetyl-CoA + Enzyme N6-(dihydrolipoyl)lysine <=> CoA + [Dihydrolipoyllysine-residue acetyltransferase] S-acetyldihydrolipoyllysine (R02569, EC 2.3.1.12). Catalysed by pyruvate dehydrogenase E2 component (dihydrolipoyllysine-residue acetyltransferase): JCM16775_0838.
* Alternative to steps 1-3: Pyruvate <=> Acetyl-CoA. Pyruvate + CoA + NAD+ <=> Acetyl-CoA + CO2 + NADH + H+ (R00209, EC 1.2.1.104). Catalysed by pyruvate dehydrogenase E1 component subunit alpha: JCM16775_0836; pyruvate dehydrogenase E1 component subunit beta: JCM16775_0837; dihydrolipoyl dehydrogenase: lpdA (JCM16775_0839); pyruvate dehydrogenase E2 component (dihydrolipoyllysine-residue acetyltransferase): JCM16775_0838. Alternatively: 2 Reduced ferredoxin + Acetyl-CoA + CO2 + 2 H+ <=> 2 Oxidized ferredoxin + Pyruvate + CoA (R01196, EC 1.2.7.1). Catalysed by pyruvate-ferredoxin/flavodoxin oxidoreductase: JCM16775_2036. Alternatively: Pyruvate + CoA + Oxidized flavodoxin <=> Acetyl-CoA + CO2 + Reduced flavodoxin (R10866, EC 1.2.8.1). Catalysed by pyruvate-ferredoxin/flavodoxin oxidoreductase: JCM16775_2036.
4) Enzyme N6-(dihydrolipoyl)lysine <=> Enzyme N6-(lipoyl)lysine. Enzyme N6-(dihydrolipoyl)lysine + NAD+ <=> Enzyme N6-(lipoyl)lysine + NADH + H+ (R07618, EC 1.8.1.4). Catalysed by dihydrolipoyl dehydrogenase: lpdA.

## dTDP-L-Rha biosynthesis, Glc-1P => dTDP-L-Rha (module M00793, complete in this genome)
1) D-Glucose 1-phosphate <=> dTDP-glucose. dTTP + D-Glucose 1-phosphate <=> Diphosphate + dTDP-glucose (R02328, EC 2.7.7.24). Catalysed by glucose-1-phosphate thymidylyltransferase: rmlA (JCM16775_0060).
2) dTDP-glucose <=> dTDP-4-oxo-6-deoxy-D-glucose. dTDP-glucose <=> dTDP-4-oxo-6-deoxy-D-glucose + H2O (R06513, EC 4.2.1.46). Catalysed by dTDP-glucose 4,6-dehydratase: JCM16775_2292.
3) dTDP-4-oxo-6-deoxy-D-glucose <=> dTDP-4-dehydro-beta-L-rhamnose (R06514, EC 5.1.3.13). Catalysed by dTDP-4-dehydrorhamnose 3,5-epimerase: rfbC (JCM16775_2293).
4) dTDP-4-dehydro-beta-L-rhamnose <=> dTDP-L-rhamnose. dTDP-L-rhamnose + NADP+ <=> dTDP-4-dehydro-beta-L-rhamnose + NADPH + H+ (R02777, EC 1.1.1.133). Catalysed by dTDP-4-dehydrorhamnose reductase: JCM16775_0077.

## Glycogen biosynthesis, glucose-1P => glycogen/starch (module M00854, complete in this genome)
1) D-Glucose 1-phosphate <=> UDP-glucose. UTP + D-Glucose 1-phosphate <=> Diphosphate + UDP-glucose (R00289, EC 2.7.7.9). Catalysed by UTP--glucose-1-phosphate uridylyltransferase: JCM16775_1300.
2) UDP-glucose <=> Amylose. Reaction R00292.
3) From the substrate of step 1: D-Glucose 1-phosphate <=> ADP-glucose. ATP + D-Glucose 1-phosphate <=> Diphosphate + ADP-glucose (R00948, EC 2.7.7.27). Catalysed by glucose-1-phosphate adenylyltransferase: JCM16775_2119.
4) ADP-glucose <=> Amylose. ADP-glucose + Amylose <=> ADP + Amylose (R02421, EC 2.4.1.21). Catalysed by starch synthase: JCM16775_2118.
5) Amylose <=> Starch (R02110, EC 2.4.1.18). Catalysed by 1,4-alpha-glucan branching enzyme: JCM16775_2033.

## C10-C20 isoprenoid biosynthesis, bacteria (module M00364, complete in this genome)
1) Dimethylallyl diphosphate + Isopentenyl diphosphate <=> Geranyl diphosphate. Dimethylallyl diphosphate + Isopentenyl diphosphate <=> Diphosphate + Geranyl diphosphate (R01658, EC 2.5.1.1). Catalysed by geranylgeranyl diphosphate synthase, type II: JCM16775_0637.
2) Geranyl diphosphate + Isopentenyl diphosphate <=> trans,trans-Farnesyl diphosphate. Geranyl diphosphate + Isopentenyl diphosphate <=> Diphosphate + trans,trans-Farnesyl diphosphate (R02003, EC 2.5.1.10). Catalysed by geranylgeranyl diphosphate synthase, type II: JCM16775_0637.
3) trans,trans-Farnesyl diphosphate + Isopentenyl diphosphate <=> Geranylgeranyl diphosphate. trans,trans-Farnesyl diphosphate + Isopentenyl diphosphate <=> Diphosphate + Geranylgeranyl diphosphate (R02061, EC 2.5.1.29). Catalysed by geranylgeranyl diphosphate synthase, type II: JCM16775_0637.

## Proline biosynthesis, glutamate => proline (module M00015, complete in this genome)
1) L-Glutamate <=> L-Glutamyl 5-phosphate. ATP + L-Glutamate <=> ADP + L-Glutamyl 5-phosphate (R00239, EC 2.7.2.11). Catalysed by glutamate 5-kinase: JCM16775_2024.
2) L-Glutamyl 5-phosphate <=> L-Glutamate 5-semialdehyde. L-Glutamate 5-semialdehyde + Orthophosphate + NADP+ <=> L-Glutamyl 5-phosphate + NADPH + H+ (R03313, EC 1.2.1.41). Catalysed by glutamate-5-semialdehyde dehydrogenase: proA (JCM16775_2021).
3) L-Glutamate 5-semialdehyde <=> (S)-1-Pyrroline-5-carboxylate. L-Glutamate 5-semialdehyde <=> (S)-1-Pyrroline-5-carboxylate + H2O (R03314). Non-enzymatic.
4) (S)-1-Pyrroline-5-carboxylate <=> L-Proline. L-Proline + NADP+ <=> (S)-1-Pyrroline-5-carboxylate + NADPH + H+ (R01251, EC 1.5.1.2). Catalysed by pyrroline-5-carboxylate reductase: JCM16775_0915.

## Arginine biosynthesis, ornithine => arginine (module M00844, complete in this genome)
1) Carbamoyl phosphate + L-Ornithine <=> L-Citrulline. Carbamoyl phosphate + L-Ornithine <=> Orthophosphate + L-Citrulline (R01398, EC 2.1.3.3). Catalysed by ornithine carbamoyltransferase: argF (JCM16775_1896).
2) L-Citrulline + L-Aspartate <=> N-(L-Arginino)succinate. ATP + L-Citrulline + L-Aspartate <=> AMP + Diphosphate + N-(L-Arginino)succinate (R01954, EC 6.3.4.5). Catalysed by argininosuccinate synthase: JCM16775_0454.
3) N-(L-Arginino)succinate <=> L-Arginine + Fumarate. N-(L-Arginino)succinate <=> Fumarate + L-Arginine (R01086, EC 4.3.2.1). Catalysed by argininosuccinate lyase: JCM16775_1248.

## Cysteine biosynthesis, serine => cysteine (module M00021, complete in this genome)
1) L-Serine <=> O-Acetyl-L-serine. L-Serine + Acetyl-CoA <=> O-Acetyl-L-serine + CoA (R00586, EC 2.3.1.30). Catalysed by serine O-acetyltransferase: JCM16775_0055.
2) O-Acetyl-L-serine + Hydrogen sulfide <=> L-Cysteine. O-Acetyl-L-serine + Hydrogen sulfide <=> L-Cysteine + Acetate (R00897, EC 2.5.1.47). Catalysed by cysteine synthase: JCM16775_0056.

## Phosphate acetyltransferase-acetate kinase pathway, acetyl-CoA => acetate (module M00579, complete in this genome)
1) Acetyl-CoA <=> Acetyl phosphate. Acetyl-CoA + Orthophosphate <=> CoA + Acetyl phosphate (R00230, EC 2.3.1.8). Catalysed by phosphate acetyltransferase: JCM16775_0237; putative phosphotransacetylase: JCM16775_2443.
2) Acetyl phosphate <=> Acetate. ATP + Acetate <=> ADP + Acetyl phosphate (R00315, EC 2.7.2.1). Catalysed by acetate kinase: JCM16775_0238.

## De novo purine biosynthesis, PRPP + glutamine => IMP (module M00048, partly present)
1) 5-Phospho-alpha-D-ribose 1-diphosphate + L-Glutamine <=> 5-Phosphoribosylamine. 5-Phosphoribosylamine + Diphosphate + L-Glutamate <=> L-Glutamine + 5-Phospho-alpha-D-ribose 1-diphosphate + H2O (R01072, EC 2.4.2.14). Catalysed by amidophosphoribosyltransferase: purF (JCM16775_1667).
2) 5-Phosphoribosylamine <=> 5'-Phosphoribosylglycinamide. ATP + 5-Phosphoribosylamine + Glycine <=> ADP + Orthophosphate + 5'-Phosphoribosylglycinamide (R04144, EC 6.3.4.13). Catalysed by phosphoribosylamine---glycine ligase: JCM16775_1623.
3) 5'-Phosphoribosylglycinamide <=> 5'-Phosphoribosyl-N-formylglycinamide. 10-Formyltetrahydrofolate + 5'-Phosphoribosylglycinamide <=> Tetrahydrofolate + 5'-Phosphoribosyl-N-formylglycinamide (R04325, EC 2.1.2.2). Catalysed by phosphoribosylglycinamide formyltransferase 1: JCM16775_1664.
4) 5'-Phosphoribosyl-N-formylglycinamide <=> 2-(Formamido)-N1-(5'-phosphoribosyl)acetamidine. ATP + 5'-Phosphoribosyl-N-formylglycinamide + L-Glutamine + H2O <=> ADP + Orthophosphate + 2-(Formamido)-N1-(5'-phosphoribosyl)acetamidine + L-Glutamate (R04463, EC 6.3.5.3). Catalysed by phosphoribosylformylglycinamidine synthase: JCM16775_1673.
5) 2-(Formamido)-N1-(5'-phosphoribosyl)acetamidine <=> Aminoimidazole ribotide. ATP + 2-(Formamido)-N1-(5'-phosphoribosyl)acetamidine <=> ADP + Orthophosphate + Aminoimidazole ribotide (R04208, EC 6.3.3.1). Catalysed by phosphoribosylformylglycinamidine cyclo-ligase: JCM16775_1665.
6) Aminoimidazole ribotide <=> 5-Carboxyamino-1-(5-phospho-D-ribosyl)imidazole. Reaction R07404.
7) 5-Carboxyamino-1-(5-phospho-D-ribosyl)imidazole <=> 1-(5-Phospho-D-ribosyl)-5-amino-4-imidazolecarboxylate (R07405, EC 5.4.99.18). Catalysed by 5-(carboxyamino)imidazole ribonucleotide mutase: JCM16775_1670.
8) 1-(5-Phospho-D-ribosyl)-5-amino-4-imidazolecarboxylate <=> 1-(5'-Phosphoribosyl)-5-amino-4-(N-succinocarboxamide)-imidazole. ATP + 1-(5-Phospho-D-ribosyl)-5-amino-4-imidazolecarboxylate + L-Aspartate <=> ADP + Orthophosphate + 1-(5'-Phosphoribosyl)-5-amino-4-(N-succinocarboxamide)-imidazole (R04591, EC 6.3.2.6). Catalysed by phosphoribosylaminoimidazole-succinocarboxamide synthase: JCM16775_1668.
9) 1-(5'-Phosphoribosyl)-5-amino-4-(N-succinocarboxamide)-imidazole <=> 1-(5'-Phosphoribosyl)-5-amino-4-imidazolecarboxamide. 1-(5'-Phosphoribosyl)-5-amino-4-(N-succinocarboxamide)-imidazole <=> Fumarate + 1-(5'-Phosphoribosyl)-5-amino-4-imidazolecarboxamide (R04559, EC 4.3.2.2). Catalysed by adenylosuccinate lyase: JCM16775_0885.
10) 1-(5'-Phosphoribosyl)-5-amino-4-imidazolecarboxamide <=> 1-(5'-Phosphoribosyl)-5-formamido-4-imidazolecarboxamide. 10-Formyltetrahydrofolate + 1-(5'-Phosphoribosyl)-5-amino-4-imidazolecarboxamide <=> Tetrahydrofolate + 1-(5'-Phosphoribosyl)-5-formamido-4-imidazolecarboxamide (R04560, EC 2.1.2.3). Catalysed by phosphoribosylaminoimidazolecarboxamide formyltransferase / IMP cyclohydrolase: purH (JCM16775_1635).
11) 1-(5'-Phosphoribosyl)-5-formamido-4-imidazolecarboxamide <=> IMP. IMP + H2O <=> 1-(5'-Phosphoribosyl)-5-formamido-4-imidazolecarboxamide (R01127, EC 3.5.4.10). Catalysed by phosphoribosylaminoimidazolecarboxamide formyltransferase / IMP cyclohydrolase: purH.

## Lysine biosynthesis, acetyl-DAP pathway, aspartate => lysine (module M00525, partly present)
1) L-Aspartate <=> 4-Phospho-L-aspartate. Reaction R00480 (JCM16775_1118, JCM16775_1456), as in step 1 of module M00018.
2) 4-Phospho-L-aspartate <=> L-Aspartate 4-semialdehyde. Reaction R02291 (JCM16775_1828), as in step 2 of module M00018.
3) L-Aspartate 4-semialdehyde <=> (2S,4S)-4-Hydroxy-2,3,4,5-tetrahydrodipicolinate. L-Aspartate 4-semialdehyde + Pyruvate <=> (2S,4S)-4-Hydroxy-2,3,4,5-tetrahydrodipicolinate + H2O (R10147, EC 4.3.3.7). Catalysed by 4-hydroxy-tetrahydrodipicolinate synthase: JCM16775_1122.
4) (2S,4S)-4-Hydroxy-2,3,4,5-tetrahydrodipicolinate <=> 2,3,4,5-Tetrahydrodipicolinate. 2,3,4,5-Tetrahydrodipicolinate + NAD+ + H2O <=> (2S,4S)-4-Hydroxy-2,3,4,5-tetrahydrodipicolinate + NADH + H+ (R04198, EC 1.17.1.8). Catalysed by 4-hydroxy-tetrahydrodipicolinate reductase: JCM16775_1884. Alternatively: 2,3,4,5-Tetrahydrodipicolinate + NADP+ + H2O <=> (2S,4S)-4-Hydroxy-2,3,4,5-tetrahydrodipicolinate + NADPH + H+ (R04199, EC 1.17.1.8). Catalysed by 4-hydroxy-tetrahydrodipicolinate reductase: JCM16775_1884.
5) 2,3,4,5-Tetrahydrodipicolinate <=> N-Acetyl-L-2-amino-6-oxopimelate. 2,3,4,5-Tetrahydrodipicolinate + Acetyl-CoA + H2O <=> N-Acetyl-L-2-amino-6-oxopimelate + CoA (R04364, EC 2.3.1.89). Catalysed by tetrahydrodipicolinate N-acetyltransferase: JCM16775_2050.
6) N-Acetyl-L-2-amino-6-oxopimelate <=> N6-Acetyl-LL-2,6-diaminoheptanedioate. N6-Acetyl-LL-2,6-diaminoheptanedioate + 2-Oxoglutarate <=> N-Acetyl-L-2-amino-6-oxopimelate + L-Glutamate (R04467, EC 2.6.1.-). Catalysed by aminotransferase: JCM16775_1794.
7) N6-Acetyl-LL-2,6-diaminoheptanedioate <=> LL-2,6-Diaminoheptanedioate. Reaction R02733.
8) LL-2,6-Diaminoheptanedioate <=> meso-2,6-Diaminoheptanedioate (R02735, EC 5.1.1.7). Catalysed by diaminopimelate epimerase: JCM16775_1121.
9) meso-2,6-Diaminoheptanedioate <=> L-Lysine. meso-2,6-Diaminoheptanedioate <=> L-Lysine + CO2 (R00451, EC 4.1.1.20). Catalysed by diaminopimelate decarboxylase: JCM16775_1117.

## Reductive pentose phosphate cycle (Calvin cycle) (module M00165, partly present)
1) CO2 + D-Ribulose 1,5-bisphosphate <=> 3-Phospho-D-glycerate. Reaction R00024.
2) 3-Phospho-D-glycerate <=> 3-Phospho-D-glyceroyl phosphate. Reaction R01512 (JCM16775_0173), as in step 7 of module M00001.
3) 3-Phospho-D-glyceroyl phosphate <=> D-Glyceraldehyde 3-phosphate. Reaction R01061 (JCM16775_2392), as in step 6 of module M00001.
4) D-Glyceraldehyde 3-phosphate <=> Glycerone phosphate. Reaction R01015 (JCM16775_0656), as in step 5 of module M00001.
5) D-Glyceraldehyde 3-phosphate + Glycerone phosphate <=> D-Fructose 1,6-bisphosphate. Reaction R01068 (fda, JCM16775_2255), as in step 4 of module M00001.
6) D-Fructose 1,6-bisphosphate <=> D-Fructose 6-phosphate. Reaction R00762.
7) D-Fructose 6-phosphate + D-Glyceraldehyde 3-phosphate <=> D-Erythrose 4-phosphate + D-Xylulose 5-phosphate (R01067, EC 2.2.1.1). Catalysed by transketolase: JCM16775_0142, JCM16775_1727, JCM16775_1728, JCM16775_2132, JCM16775_2133.
8) D-Erythrose 4-phosphate + Glycerone phosphate <=> Sedoheptulose 1,7-bisphosphate. Sedoheptulose 1,7-bisphosphate <=> Glycerone phosphate + D-Erythrose 4-phosphate (R01829, EC 4.1.2.13). Catalysed by fructose-bisphosphate aldolase, class I: fda; fructose-bisphosphate aldolase, class II: JCM16775_2255.
9) From the product of step 7: D-Erythrose 4-phosphate + D-Fructose 6-phosphate <=> Sedoheptulose 7-phosphate + D-Glyceraldehyde 3-phosphate. Reaction R08575.
10) From the product of step 8: Sedoheptulose 1,7-bisphosphate <=> Sedoheptulose 7-phosphate. Reaction R01845.
11) Sedoheptulose 7-phosphate + D-Glyceraldehyde 3-phosphate <=> D-Ribose 5-phosphate + D-Xylulose 5-phosphate (R01641, EC 2.2.1.1). Catalysed by transketolase: JCM16775_0142, JCM16775_1727, JCM16775_1728, JCM16775_2132, JCM16775_2133.
12) D-Ribose 5-phosphate <=> D-Ribulose 5-phosphate (R01056, EC 5.3.1.6). Catalysed by ribose 5-phosphate isomerase B: JCM16775_1226.
13) From the product of step 11: D-Xylulose 5-phosphate <=> D-Ribulose 5-phosphate. D-Ribulose 5-phosphate <=> D-Xylulose 5-phosphate (R01529, EC 5.1.3.1). Catalysed by ribulose-phosphate 3-epimerase: JCM16775_2250.
14) D-Ribulose 5-phosphate <=> D-Ribulose 1,5-bisphosphate. Reaction R01523.

## Riboflavin biosynthesis, plants and bacteria, GTP => riboflavin/FMN/FAD (module M00125, partly present)
1) GTP <=> 2,5-Diamino-6-(5-phospho-D-ribosylamino)pyrimidin-4(3H)-one. GTP + 4 H2O <=> Formate + 2,5-Diamino-6-(5-phospho-D-ribosylamino)pyrimidin-4(3H)-one + 2 Orthophosphate (R00425, EC 3.5.4.25). Catalysed by 3,4-dihydroxy 2-butanone 4-phosphate synthase / GTP cyclohydrolase II: JCM16775_1808.
2) 2,5-Diamino-6-(5-phospho-D-ribosylamino)pyrimidin-4(3H)-one <=> 5-Amino-6-(5'-phosphoribosylamino)uracil. 2,5-Diamino-6-(5-phospho-D-ribosylamino)pyrimidin-4(3H)-one + H2O <=> 5-Amino-6-(5'-phosphoribosylamino)uracil + Ammonia (R03459, EC 3.5.4.26). Catalysed by diaminohydroxyphosphoribosylaminopyrimidine deaminase / 5-amino-6-(5-phosphoribosylamino)uracil reductase: JCM16775_1806.
3) 5-Amino-6-(5'-phosphoribosylamino)uracil <=> 5-Amino-6-(5'-phospho-D-ribitylamino)uracil. 5-Amino-6-(5'-phospho-D-ribitylamino)uracil + NADP+ <=> 5-Amino-6-(5'-phosphoribosylamino)uracil + NADPH + H+ (R03458, EC 1.1.1.193). Catalysed by diaminohydroxyphosphoribosylaminopyrimidine deaminase / 5-amino-6-(5-phosphoribosylamino)uracil reductase: JCM16775_1806.
4) 5-Amino-6-(5'-phospho-D-ribitylamino)uracil <=> 5-Amino-6-(1-D-ribitylamino)uracil. Reaction R07280.
5) New starting compound: D-Ribulose 5-phosphate <=> L-3,4-Dihydroxybutan-2-one 4-phosphate. D-Ribulose 5-phosphate <=> L-3,4-Dihydroxybutan-2-one 4-phosphate + Formate (R07281, EC 4.1.99.12). Catalysed by 3,4-dihydroxy 2-butanone 4-phosphate synthase / GTP cyclohydrolase II: JCM16775_1808.
6) 5-Amino-6-(1-D-ribitylamino)uracil + L-3,4-Dihydroxybutan-2-one 4-phosphate <=> 6,7-Dimethyl-8-(D-ribityl)lumazine. 5-Amino-6-(1-D-ribitylamino)uracil + L-3,4-Dihydroxybutan-2-one 4-phosphate <=> 6,7-Dimethyl-8-(D-ribityl)lumazine + 2 H2O + Orthophosphate (R04457, EC 2.5.1.78). Catalysed by 6,7-dimethyl-8-ribityllumazine synthase: ribH (JCM16775_1805).
7) 6,7-Dimethyl-8-(D-ribityl)lumazine <=> Riboflavin. 2 6,7-Dimethyl-8-(D-ribityl)lumazine <=> Riboflavin + 5-Amino-6-(1-D-ribitylamino)uracil (R00066, EC 2.5.1.9). Catalysed by riboflavin synthase: JCM16775_1807.
8) Riboflavin <=> FMN. ATP + Riboflavin <=> ADP + FMN (R00549, EC 2.7.1.26). Catalysed by riboflavin kinase / FMN adenylyltransferase: JCM16775_1347.
9) FMN <=> FAD. ATP + FMN <=> Diphosphate + FAD (R00161, EC 2.7.7.2). Catalysed by riboflavin kinase / FMN adenylyltransferase: JCM16775_1347.

## Methionine biosynthesis, aspartate => homoserine => methionine (module M00017, partly present)
1) L-Aspartate <=> 4-Phospho-L-aspartate. Reaction R00480 (JCM16775_1118, JCM16775_1456), as in step 1 of module M00018.
2) 4-Phospho-L-aspartate <=> L-Aspartate 4-semialdehyde. Reaction R02291 (JCM16775_1828), as in step 2 of module M00018.
3) L-Aspartate 4-semialdehyde <=> L-Homoserine. Reaction R01773 (JCM16775_1457), as in step 3 of module M00018. Alternatively: Reaction R01775 (JCM16775_1457), as in step 3 of module M00018.
4) L-Homoserine <=> O-Succinyl-L-homoserine. Succinyl-CoA + L-Homoserine <=> CoA + O-Succinyl-L-homoserine (R01777, EC 2.3.1.46). Catalysed by homoserine O-succinyltransferase/O-acetyltransferase: JCM16775_1376.
5) O-Succinyl-L-homoserine <=> L-Cystathionine. Reaction R03260.
6) From the product of step 3: L-Homoserine <=> O-Phospho-L-homoserine. Reaction R01771 (JCM16775_1513), as in step 4 of module M00018.
7) O-Phospho-L-homoserine <=> L-Cystathionine. Reaction R13363.
8) L-Cystathionine <=> L-Homocysteine. L-Cystathionine + H2O <=> L-Homocysteine + Ammonia + Pyruvate (R01286, EC 4.4.1.13). Catalysed by cysteine-S-conjugate beta-lyase: JCM16775_0976; cysteine-S-conjugate beta-lyase: JCM16775_0132, JCM16775_0808.
9) L-Homocysteine <=> L-Methionine. 5-Methyltetrahydrofolate + L-Homocysteine <=> Tetrahydrofolate + L-Methionine (R00946, EC 2.1.1.13). Catalysed by 5-methyltetrahydrofolate--homocysteine methyltransferase: JCM16775_1507.

## KDO2-lipid A biosynthesis, Raetz pathway, LpxL-LpxM type (module M00060, partly present)
1) UDP-N-acetyl-alpha-D-glucosamine <=> UDP-3-O-(3-hydroxytetradecanoyl)-N-acetylglucosamine. (3R)-3-Hydroxytetradecanoyl-[acyl-carrier protein] + UDP-N-acetyl-alpha-D-glucosamine <=> Acyl-carrier protein + UDP-3-O-(3-hydroxytetradecanoyl)-N-acetylglucosamine (R04567, EC 2.3.1.129). Catalysed by UDP-N-acetylglucosamine acyltransferase: JCM16775_1387.
2) UDP-3-O-(3-hydroxytetradecanoyl)-N-acetylglucosamine <=> UDP-3-O-(3-hydroxytetradecanoyl)-D-glucosamine. UDP-3-O-(3-hydroxytetradecanoyl)-N-acetylglucosamine + H2O <=> UDP-3-O-(3-hydroxytetradecanoyl)-D-glucosamine + Acetate (R04587, EC 3.5.1.108). Catalysed by UDP-3-O-[3-hydroxymyristoyl] N-acetylglucosamine deacetylase: lpxC (JCM16775_1389).
